74426.49 (emmamglass/ProbioticsAndWomensHealth): Nicotinate and nicotinamide metabolism
Organism: Collinsella aerofaciens
15 reactions and 16 genes.
The model file names no subsystems; reactions are grouped by the subsystem or pathway that their identifiers have in BiGG, VMH, KEGG or MetaCyc, so a group may be only a fragment of its pathway.
Gene identifiers with a prefix, such as caer:CSV91_02545, appear to be sequence matches in KEGG and can belong to other species.

1. Rxnbwi-19.X (rxn38696_c), EC 2.7.1.23
   ATP + NAD <=> NADP + ADP + H+  (cytosol)
   Genes: caer:CSV91_02545

2. NAD diphosphatase (rxn38181_c), EC 3.6.1.22, 3.6.1.9
   H2O + NAD => AMP + 2 H+ + Nicotinamide ribonucleotide  (cytosol)
   Genes: gma:AciX8_2724

3. Atp:Nicotinamide-Nucleotide Adenylyltransferase, Nucleus (rxn35311_c), EC 2.7.7.1, 2.7.7.18
   Nicotinamide ribonucleotide + ATP <=> NAD + PPi  (cytosol)
   Genes: mul:MUL_3692 or caer:CSV91_03555 or bfi:CIY_18840

4. Nicotinamide-D-ribonucleotide amidohydrolase (rxn01669_c), EC 3.5.1.42
   H2O + Nicotinamide ribonucleotide <=> NH3 + Nicotinate ribonucleotide  (cytosol)
   Genes: caer:CSV91_03220

5. Atp:Nicotinamide-Nucleotide Adenylyltransferase, Nucleus (rxn35310_c), EC 2.7.7.1, 2.7.7.18
   ATP + Nicotinate ribonucleotide => PPi + Deamido-NAD  (cytosol)
   Genes: mul:MUL_3692 or caer:CSV91_03555 or bfi:CIY_18840

6. Nad(+) Synthase (Glutamine-Hydrolysing) (rxn33083_c), EC 6.3.5.1
   Deamido-NAD + H2O + ATP + L-Glutamine => NAD + AMP + PPi + L-Glutamate + 2 H+  (cytosol)
   Genes: caer:CSV91_01250 or caer:CSV91_04420

7. Deamino-NAD+ nucleotidohydrolase (rxn02154_c), EC 3.6.1.22, 3.6.1.9
   H2O + Deamido-NAD <=> AMP + 2 H+ + Nicotinate ribonucleotide  (cytosol)
   Genes: gma:AciX8_2724

8. Nicotinate Phosphoribosyltransferase (rxn31946_c), EC 2.4.2.11
   PPi + Nicotinate ribonucleotide <=> PRPP + Niacin  (cytosol)
   Genes: aaxa:NCTC10138_01451 or caer:CSV91_03995

9. Nicotinate D-ribonucleoside:orthophosphate ribosyltransferase (rxn01647_c), EC 2.4.2.1
   Nicotinate D-ribonucleoside + Phosphate <=> Niacin + H+ + Ribose 1-phosphate  (cytosol)
   Genes: olo:ADJ70_08330

10. N-Ribosylnicotinamide:orthophosphate ribosyltransferase (rxn01646_c), EC 2.4.2.1
   N-Ribosylnicotinamide + Phosphate <=> Nicotinamide + H+ + Ribose 1-phosphate  (cytosol)
   Genes: olo:ADJ70_08330

11. Nicotinate D-ribonucleotide phosphohydrolase (rxn02400_c), EC 3.1.3.5
   H2O + Nicotinate ribonucleotide => Phosphate + Nicotinate D-ribonucleoside  (cytosol)
   Genes: bih:BIP78_1623 or caer:CSV91_05420

12. Nicotinamide ribonucleotide phosphohydrolase (rxn30860_c), EC 3.1.3.5
   H2O + Nicotinamide ribonucleotide <=> Phosphate + N-Ribosylnicotinamide  (cytosol)
   Genes: bih:BIP78_1623 or caer:CSV91_05420

13. N-ribosylnicotinamide ribohydrolase (rxn15165_c), EC 3.2.2.-, 3.2.2.1
   H2O + N-Ribosylnicotinamide => beta-D-Ribofuranose + H+ + Nicotinamide  (cytosol)
   Genes: caer:CSV91_08145

14. L-Aspartate Oxidase (rxn20003_c), EC 1.4.3.16
   O2 + L-Aspartate => H2O2 + Iminoaspartate  (cytosol)
   Genes: caer:CSV91_08450

15. Quinolinate Synthase (rxn20661_c), EC 2.5.1.72
   Iminoaspartate + Glycerone-phosphate => 2 H2O + Phosphate + H+ + Quinolinate  (cytosol)
   Genes: caer:CSV91_08445

Genes: caer:CSV91_01250, caer:CSV91_04420, olo:ADJ70_08330, caer:CSV91_02545, mul:MUL_3692, caer:CSV91_03555, bfi:CIY_18840, aaxa:NCTC10138_01451, caer:CSV91_03995, caer:CSV91_08445, caer:CSV91_08145, caer:CSV91_03220, bih:BIP78_1623, caer:CSV91_05420, gma:AciX8_2724, caer:CSV91_08450